One subsystem of S22_minglc_871_04-11-2021 (andreas-wagner-uzh/community-assembly-2022), a genome-scale metabolic model of an organism or community that the file does not name: 4 reactions.
The model file names no subsystems; reactions are grouped by the subsystem or pathway that their identifiers have in BiGG, VMH, KEGG or MetaCyc, so a group may be only a fragment of its pathway.

1. glycine oxidase
   Glycine -> 2 H+ + dhgly  (cytosol)

2. 1-Deoxy-D-xylulose-5-phosphate pyruvate-lyase (carboxylating)
   Pyruvate + Glyceraldehyde3-phosphate -> CO2 + dxyl5p  (cytosol)

3. Thiamin:oxygen 5-oxidoreductase
   H2O + O2 + Thiamine aldehyde -> H2O2 + Thiamin acetic acid  (cytosol)

4. thiamin phosphatase, extracellular
   H2O + thmmp -> Phosphate + thm  (cytosol)

Subsystem: Thiamine metabolism